One subsystem of AGORA2 Enterococcus faecalis WH571, a genome-scale metabolic model of Enterococcus faecalis WH571, version 2.01: 4 reactions and 4 genes.

- L-cysteinylglycine + Water -> L-cysteine + Glycine in the cytosol. Alanyl Aminopeptidase (Cys-Gly) (EC 3.4.11.1, 3.4.11.2, 3.4.11.23, 3.4.13.-, 3.4.13.18), encoded by UE1_RS16765 or UE1_RS10915.
- ATP + L-cysteine + L-glutamate -> ADP + gamma-L-Glutamyl-L-cysteine + proton + hydrogenphosphate in the cytosol. Gamma-Glutamylcysteine Synthetase (EC 6.3.2.2), encoded by UE1_RS04965.
- ATP + gamma-L-Glutamyl-L-cysteine + Glycine -> ADP + Reduced glutathione + proton + hydrogenphosphate in the cytosol. Glutathione Synthetase (EC 6.3.2.3), encoded by UE1_RS04965.
- 2 Reduced glutathione + Nicotinamide adenine dinucleotide phosphate <-> Oxidized glutathione + proton + Nicotinamide adenine dinucleotide phosphate - reduced in the cytosol. glutathione disulfide reductase (EC 1.8.1.7), encoded by UE1_RS05790.

Subsystem: Glutathione metabolism